AGORA2 Streptococcus agalactiae GB00893: Transport, extracellular (part 1 of 3)
Organism: Streptococcus agalactiae GB00893
463 reactions and 132 genes.

1. Glucuronate transport in via proton symport (in),1-hydroxy S-ibuprofen-glucuronide (1HIBUPGLU_St2)
   1-hydroxy S-ibuprofen-glucuronide [extracellular space] + H+ [extracellular space] => 1-hydroxy S-ibuprofen-glucuronide [cytosol] + H+ [cytosol]

2. beta-glucuronidase reaction product export,1-hydroxy S-ibuprofen (1HIBUP_Ste)
   1-hydroxy S-ibuprofen [cytosol] => 1-hydroxy S-ibuprofen [extracellular space]

3. Glucuronate transport in via proton symport 1-OH-midazolam-glucuronide (1HMDGLUCt2)
   1-OH-midazolam-glucuronide [extracellular space] + H+ [extracellular space] => 1-OH-midazolam-glucuronide [cytosol] + H+ [cytosol]

4. beta-glucuronidase reaction product export 1-OH-midazolam (1OHMDZte)
   1-OH-midazolam [cytosol] => 1-OH-midazolam [extracellular space]

5. Glucuronate transport in via proton symport 2-hydroxy-atorvastatin-acyl-glucuronide (2HATVACIDGLUCt2)
   2-hydroxy-atorvastatin-acyl-glucuronide [extracellular space] + H+ [extracellular space] => 2-hydroxy-atorvastatin-acyl-glucuronide [cytosol] + H+ [cytosol]

6. beta-glucuronidase reaction product export 2-hydroxy-atorvastatin-acid / ortho-hydroxy-atorvastatin acid (2HATVACIDte)
   2-hydroxy-atorvastatin-acid / ortho-hydroxy-atorvastatin acid [cytosol] => 2-hydroxy-atorvastatin-acid / ortho-hydroxy-atorvastatin acid [extracellular space]

7. Glucuronate transport in via proton symport 2-hydroxy-atorvastatin-lactone-glucuronide (2HATVLACGLUCt2)
   2-hydroxy-atorvastatin-lactone-glucuronide [extracellular space] + H+ [extracellular space] => 2-hydroxy-atorvastatin-lactone-glucuronide [cytosol] + H+ [cytosol]

8. beta-glucuronidase reaction product export 2-hydroxy-atorvastatin-lactone / ortho-hydroxy-atorvastatin lactone (2HATVLACte)
   2-hydroxy-atorvastatin-lactone / ortho-hydroxy-atorvastatin lactone [cytosol] => 2-hydroxy-atorvastatin-lactone / ortho-hydroxy-atorvastatin lactone [extracellular space]

9. Glucuronate transport in via proton symport (in),2-hydroxy S-ibuprofen-glucuronide (2HIBUPGLU_St2)
   2-hydroxy S-ibuprofen-glucuronide [extracellular space] + H+ [extracellular space] => 2-hydroxy S-ibuprofen-glucuronide [cytosol] + H+ [cytosol]

10. beta-glucuronidase reaction product export,2-hydroxy-S-ibuprofen (2HIBUP_Ste)
   2-hydroxy-S-ibuprofen [cytosol] => 2-hydroxy-S-ibuprofen [extracellular space]

11. Glucuronate transport in via proton symport 2-Hydroxy Carbamazepine Glucuronide (2OH_CBZ_GLCt2)
   2-Hydroxy Carbamazepine Glucuronide [extracellular space] + H+ [extracellular space] => 2-Hydroxy Carbamazepine Glucuronide [cytosol] + H+ [cytosol]

12. beta-glucuronidase reaction product export 2-Hydroxycarbamazepine (2OH_CBZte)
   2-Hydroxycarbamazepine [cytosol] => 2-Hydroxycarbamazepine [extracellular space]

13. Glucuronate transport in via proton symport 2-Hydroxymetronidazole Glucuronide (2OH_MTZ_GLCt2)
   2-Hydroxymetronidazole Glucuronide [extracellular space] + H+ [extracellular space] => 2-Hydroxymetronidazole Glucuronide [cytosol] + H+ [cytosol]

14. beta-glucuronidase reaction product export 2-Hydroxymetronidazole (2OH_MTZte)
   2-Hydroxymetronidazole [cytosol] => 2-Hydroxymetronidazole [extracellular space]

15. Glucuronate transport in via proton symport (in),3-hydroxy S-ibuprofen-glucuronide (3HIBUPGLU_St2)
   3-hydroxy S-ibuprofen-glucuronide [extracellular space] + H+ [extracellular space] => 3-hydroxy S-ibuprofen-glucuronide [cytosol] + H+ [cytosol]

16. beta-glucuronidase reaction product export,3-hydroxy S-ibuprofen (3HIBUP_Ste)
   3-hydroxy S-ibuprofen [cytosol] => 3-hydroxy S-ibuprofen [extracellular space]

17. beta-glucuronidase reaction product export 3-methoxy-acetaminophen (3MEACMPte)
   3-methoxy-acetaminophen [cytosol] => 3-methoxy-acetaminophen [extracellular space]

18. Glucuronate transport in via proton symport 3-Hydroxy Carbamazepine Glucuronide (3OH_CBZ_GLCt2)
   3-Hydroxy Carbamazepine Glucuronide [extracellular space] + H+ [extracellular space] => 3-Hydroxy Carbamazepine Glucuronide [cytosol] + H+ [cytosol]

19. beta-glucuronidase reaction product export 3-Hydroxycarbamazepine (3OH_CBZte)
   3-Hydroxycarbamazepine [cytosol] => 3-Hydroxycarbamazepine [extracellular space]

20. Glucuronate transport in via proton symport 3-Hydroxydesloratadine Glucuronide (3OH_DLOR_GLCt2)
   3-Hydroxydesloratadine Glucuronide [extracellular space] + H+ [extracellular space] => 3-Hydroxydesloratadine Glucuronide [cytosol] + H+ [cytosol]

21. beta-glucuronidase reaction product export 3-Hydroxydesloratadine (3OH_DLORte)
   3-Hydroxydesloratadine [cytosol] => 3-Hydroxydesloratadine [extracellular space]

22. Glucuronate transport in via proton symport 3-Hydroxy N-Desethylamiodarone Glucuronide (3-Hydroxy_MDEA_Glc) (M15) (3OH_MDEA_GLCt2)
   3-Hydroxy N-Desethylamiodarone Glucuronide (3-Hydroxy_MDEA_Glc) (M15) [extracellular space] + H+ [extracellular space] => 3-Hydroxy N-Desethylamiodarone Glucuronide (3-Hydroxy_MDEA_Glc) (M15) [cytosol] + H+ [cytosol]

23. beta-glucuronidase reaction product export 3-Hydroxy N-Desethylamiodarone (3-Hydroxy_MDEA) (M8) (3OH_MDEAte)
   3-Hydroxy N-Desethylamiodarone (3-Hydroxy_MDEA) (M8) [cytosol] => 3-Hydroxy N-Desethylamiodarone (3-Hydroxy_MDEA) (M8) [extracellular space]

24. Glucuronate transport in via proton symport 3-Hydroxymorphinan O-Glucuronide (3OH_MXN_GLCt2)
   3-Hydroxymorphinan O-Glucuronide [extracellular space] + H+ [extracellular space] => 3-Hydroxymorphinan O-Glucuronide [cytosol] + H+ [cytosol]

25. beta-glucuronidase reaction product export 3-Hydroxymorphinan (3OH_MXNte)
   3-Hydroxymorphinan [cytosol] => 3-Hydroxymorphinan [extracellular space]

26. Glucuronate transport in via proton symport 4-Dehydroxytempol 1-O-Glucuronide (4DH_TPNO_1GLCt2)
   4-Dehydroxytempol 1-O-Glucuronide [extracellular space] + H+ [extracellular space] => 4-Dehydroxytempol 1-O-Glucuronide [cytosol] + H+ [cytosol]

27. beta-glucuronidase reaction product export 4-Dehydroxytempol (4DH_TPNOte)
   4-Dehydroxytempol [cytosol] => 4-Dehydroxytempol [extracellular space]

28. Glucuronate transport in via proton symport 4-OH-midazolam-glucuronide (4HMDGLUCt2)
   4-OH-midazolam-glucuronide [extracellular space] + H+ [extracellular space] => 4-OH-midazolam-glucuronide [cytosol] + H+ [cytosol]

29. beta-glucuronidase reaction product export 4-OH-midazolam (4OHMDZte)
   4-OH-midazolam [cytosol] => 4-OH-midazolam [extracellular space]

30. Glucuronate transport in via proton symport 4-Hydroxydiclofenac Glucuronide (4OH_DCF_GLCt2)
   4-Hydroxydiclofenac Glucuronide [extracellular space] + H+ [extracellular space] => 4-Hydroxydiclofenac Glucuronide [cytosol] + H+ [cytosol]

31. beta-glucuronidase reaction product export 4-Hydroxydiclofenac (4OH_DCFte)
   4-Hydroxydiclofenac [cytosol] => 4-Hydroxydiclofenac [extracellular space]

32. Glucuronate transport in via proton symport 4-Hydroxybenzyl Ketoprofen Glucuronide (4OH_KP_GLCt2)
   4-Hydroxybenzyl Ketoprofen Glucuronide [extracellular space] + H+ [extracellular space] => 4-Hydroxybenzyl Ketoprofen Glucuronide [cytosol] + H+ [cytosol]

33. beta-glucuronidase reaction product export 4-Hydroxybenzyl Ketoprofen (4OH_KPte)
   4-Hydroxybenzyl Ketoprofen [cytosol] => 4-Hydroxybenzyl Ketoprofen [extracellular space]

34. Glucuronate transport in via proton symport 4-Hydroxy Levamisole Glucuronide (4OH_LEVOLE_GLCt2)
   4-Hydroxy Levamisole Glucuronide [extracellular space] + H+ [extracellular space] => 4-Hydroxy Levamisole Glucuronide [cytosol] + H+ [cytosol]

35. beta-glucuronidase reaction product export 4-Hydroxy Levamisole (M1) (4OH_LEVOLEte)
   4-Hydroxy Levamisole (M1) [cytosol] => 4-Hydroxy Levamisole (M1) [extracellular space]

36. Glucuronate transport in via proton symport 4-Hydroxymethamphetamine Glucuronide (4OH_METH_GLCt2)
   4-Hydroxymethamphetamine Glucuronide [extracellular space] + H+ [extracellular space] => 4-Hydroxymethamphetamine Glucuronide [cytosol] + H+ [cytosol]

37. beta-glucuronidase reaction product export 4-Hydroxymethamphetamine (4OH_METHte)
   4-Hydroxymethamphetamine [cytosol] => 4-Hydroxymethamphetamine [extracellular space]

38. Glucuronate transport in via proton symport 4-Hydroxypropranolol Glucuronide (4OH_PROPL_GLCt2)
   4-Hydroxypropranolol Glucuronide [extracellular space] + H+ [extracellular space] => 4-Hydroxypropranolol Glucuronide [cytosol] + H+ [cytosol]

39. beta-glucuronidase reaction product export 4-Hydroxypropanolol (4OH_PROPLte)
   4-Hydroxypropanolol [cytosol] => 4-Hydroxypropanolol [extracellular space]

40. Glucuronate transport in via proton symport 4-Hydroxy Triazolam Glucuronide (4OH_TRZ_GLCt2)
   4-Hydroxy Triazolam Glucuronide [extracellular space] + H+ [extracellular space] => 4-Hydroxy Triazolam Glucuronide [cytosol] + H+ [cytosol]

41. beta-glucuronidase reaction product export 4-Hydroxytriazolam (4OH_TRZte)
   4-Hydroxytriazolam [cytosol] => 4-Hydroxytriazolam [extracellular space]

42. Glucuronate transport in via proton symport 4-Hydroxyvoriconazole Glucuronide (4OH_VCZ_GLCt2)
   4-Hydroxyvoriconazole Glucuronide [extracellular space] + H+ [extracellular space] => 4-Hydroxyvoriconazole Glucuronide [cytosol] + H+ [cytosol]

43. beta-glucuronidase reaction product export 4-Hydroxyvoriconazole (4OH_VCZte)
   4-Hydroxyvoriconazole [cytosol] => 4-Hydroxyvoriconazole [extracellular space]

44. Glucuronate transport in via proton symport 5-hydroxy-fluvastatin-glucuronide (5OHFVSGLUt2)
   5-hydroxy-fluvastatin-glucuronide [extracellular space] + H+ [extracellular space] => 5-hydroxy-fluvastatin-glucuronide [cytosol] + H+ [cytosol]

45. beta-glucuronidase reaction product export 5-hydroxy-fluvastatin (5OHFVSte)
   5-hydroxy-fluvastatin [cytosol] => 5-hydroxy-fluvastatin [extracellular space]

46. Glucuronate transport in via proton symport 5-Hydroxy-Sulfapyridine-O-Glucuronide (5OH_SULFP_GLCt2)
   5-Hydroxy-Sulfapyridine-O-Glucuronide [extracellular space] + H+ [extracellular space] => 5-Hydroxy-Sulfapyridine-O-Glucuronide [cytosol] + H+ [cytosol]

47. beta-glucuronidase reaction product export 5-Hydroxy-Sulfapyridine (5OH_SULFPte)
   5-Hydroxy-Sulfapyridine [cytosol] => 5-Hydroxy-Sulfapyridine [extracellular space]

48. Glucuronate transport in via proton symport 6-beta-OH-gliclazide-glucuronide (6BHGLZGLCt2)
   6-beta-OH-gliclazide-glucuronide [extracellular space] + H+ [extracellular space] => 6-beta-OH-gliclazide-glucuronide [cytosol] + H+ [cytosol]

49. beta-glucuronidase reaction product export 6-beta-OH-gliclazide (6BHGLZte)
   6-beta-OH-gliclazide [cytosol] => 6-beta-OH-gliclazide [extracellular space]

50. Glucuronate transport in via proton symport 6-hydroxy-fluvastatin-glucuronide (6OHFVSGLUt2)
   6-hydroxy-fluvastatin-glucuronide [extracellular space] + H+ [extracellular space] => 6-hydroxy-fluvastatin-glucuronide [cytosol] + H+ [cytosol]

51. beta-glucuronidase reaction product export 6-hydroxy-fluvastatin (6OHFVSte)
   6-hydroxy-fluvastatin [cytosol] => 6-hydroxy-fluvastatin [extracellular space]

52. Glucuronate transport in via proton symport (in),7-beta-OH-gliclazide-glucuronide (7BHGLZGLCt2)
   7-beta-OH-gliclazide-glucuronide [extracellular space] + H+ [extracellular space] => 7-beta-OH-gliclazide-glucuronide [cytosol] + H+ [cytosol]

53. beta-glucuronidase reaction product export,7-beta-OH-gliclazide (7BHGLZte)
   7-beta-OH-gliclazide [cytosol] => 7-beta-OH-gliclazide [extracellular space]

54. Glucuronate transport in via proton symport 7-hydroxy-Efavirenz Glucuronide (7OH_EFV_GLCt2)
   7-hydroxy-Efavirenz Glucuronide [extracellular space] + H+ [extracellular space] => 7-hydroxy-Efavirenz Glucuronide [cytosol] + H+ [cytosol]

55. beta-glucuronidase reaction product export 7-hydroxy-Efavirenz (7OH_EFVte)
   7-hydroxy-Efavirenz [cytosol] => 7-hydroxy-Efavirenz [extracellular space]

56. Glucuronate transport in via proton symport 8 14-Dihydroxyefavirenz Glucuronide (814DIOH_EFV_GLCt2)
   8,14-Dihydroxyefavirenz Glucuronide [extracellular space] + H+ [extracellular space] => 8,14-Dihydroxyefavirenz Glucuronide [cytosol] + H+ [cytosol]

57. beta-glucuronidase reaction product export 8 14-Dihydroxyefavirenz (814DIOH_EFVte)
   8,14-Dihydroxyefavirenz [cytosol] => 8,14-Dihydroxyefavirenz [extracellular space]

58. Glucuronate transport in via proton symport 8-hydroxy-Efavirenz Glucuronide (8OH_EFV_GLCt2)
   8-hydroxy-Efavirenz Glucuronide [extracellular space] + H+ [extracellular space] => 8-hydroxy-Efavirenz Glucuronide [cytosol] + H+ [cytosol]

59. beta-glucuronidase reaction product export 8-hydroxy-Efavirenz (8OH_EFVte)
   8-hydroxy-Efavirenz [cytosol] => 8-hydroxy-Efavirenz [extracellular space]

60. Acetaldehyde Reversible Transport (ACALDt)
   Acetaldehyde [extracellular space] <=> Acetaldehyde [cytosol]

61. N-acetylglucosamine transport via proton symport irreversible (ACGAMt2)
   N-acetyl-D-glucosamine [extracellular space] + H+ [extracellular space] => N-acetyl-D-glucosamine [cytosol] + H+ [cytosol]

62. N-Acetyl-D-glucosamine transport via PEP:Pyr PTS (ACGApts), EC 2.7.1.69
   N-acetyl-D-glucosamine [extracellular space] + Phosphoenolpyruvate [cytosol] => N-acetyl-D-glucosamine 6-phosphate(2-) [cytosol] + Pyruvate [cytosol]
   Genes: unknown genes and SAG0348_RS116390

63. Glucuronate transport in via proton symport Acetaminophen glucuronide (ACMPGLUt2)
   Acetaminophen glucuronide [extracellular space] + H+ [extracellular space] => Acetaminophen glucuronide [cytosol] + H+ [cytosol]

64. Glucuronate transport in via proton symport Acetaminophen Glucuronide (ACMP_GLCt2)
   Acetaminophen Glucuronide [extracellular space] + H+ [extracellular space] => Acetaminophen Glucuronide [cytosol] + H+ [cytosol]

65. beta-glucuronidase reaction product export Acetaminophen (ACMPte)
   acetaminophen/ paracetamol [cytosol] => acetaminophen/ paracetamol [extracellular space]

66. N-acetylneuraminic acid uptake via ABC transporter (ACNAMabc)
   N-acetylneuraminate [extracellular space] + ATP [cytosol] + H2O [cytosol] => N-acetylneuraminate [cytosol] + ADP [cytosol] + H+ [cytosol] + phosphate [cytosol]

67. R acetoin diffusion (ACTNdiff)
   (R)-Acetoin [extracellular space] <=> (R)-Acetoin [cytosol]

68. Glucuronate transport in via proton symport Acetyl 4-Aminobenzoylglycine Glucuronide (AC_AMN_B_GLY_GLCt2)
   Acetyl 4-Aminobenzoylglycine Glucuronide [extracellular space] + H+ [extracellular space] => Acetyl 4-Aminobenzoylglycine Glucuronide [cytosol] + H+ [cytosol]

69. beta-glucuronidase reaction product export Acetyl 4-Aminobenzoylglycine (AC_AMN_B_GLYte)
   Acetyl 4-Aminobenzoylglycine [cytosol] => Acetyl 4-Aminobenzoylglycine [extracellular space]

70. acetate transporter (ACtr)
   Acetate [extracellular space] <=> Acetate [cytosol]

71. Adenosylcobalamin transport via ABC system (ADOCBLabc)
   Adenosylcobalamin [extracellular space] + ATP [cytosol] + H2O [cytosol] => Adenosylcobalamin [cytosol] + ADP [cytosol] + H+ [cytosol] + phosphate [cytosol]
   Genes: 1154939.3.1032_58.peg

72. L-alanyl-L-aspartate transport via ABC system (ALAASPabc)
   L-alanyl-L-aspartate [extracellular space] + ATP [cytosol] + H2O [cytosol] => ADP [cytosol] + L-alanyl-L-aspartate [cytosol] + H+ [cytosol] + phosphate [cytosol]
   Genes: SAG0348_RS115035 or (SAG0348_RS119685 or SAG0348_RS115025) or (SAG0348_RS115030 or SAG0348_RS119680) or (SAG0348_RS115015 or SAG0348_RS112130)

73. L-alanyl-L-glutamine transport via ABC system (ALAGLNabc)
   L-alanyl-L-glutamine [extracellular space] + ATP [cytosol] + H2O [cytosol] => ADP [cytosol] + L-alanyl-L-glutamine [cytosol] + H+ [cytosol] + phosphate [cytosol]
   Genes: SAG0348_RS115035 or (SAG0348_RS119685 or SAG0348_RS115025) or (SAG0348_RS119680 or SAG0348_RS115030) or (SAG0348_RS115015 or SAG0348_RS112130)

74. L-alanyl-L-glutamate transport via ABC system (ALAGLUabc)
   L-alanyl-L-glutamate [extracellular space] + ATP [cytosol] + H2O [cytosol] => ADP [cytosol] + L-alanyl-L-glutamate [cytosol] + H+ [cytosol] + phosphate [cytosol]
   Genes: SAG0348_RS115035 or (SAG0348_RS115025 or SAG0348_RS119685) or (SAG0348_RS119680 or SAG0348_RS115030) or (SAG0348_RS115015 or SAG0348_RS112130)

75. L-alanylglycine transport via ABC system (ALAGLYabc)
   L-alanylglycine [extracellular space] + ATP [cytosol] + H2O [cytosol] => ADP [cytosol] + L-alanylglycine [cytosol] + H+ [cytosol] + phosphate [cytosol]
   Genes: SAG0348_RS115035 or (SAG0348_RS115025 or SAG0348_RS119685) or (SAG0348_RS119680 or SAG0348_RS115030) or (SAG0348_RS112130 or SAG0348_RS115015)

76. L-alanyl-L-histidine transport via ABC system (ALAHISabc)
   L-alanyl-L-histidine [extracellular space] + ATP [cytosol] + H2O [cytosol] => ADP [cytosol] + L-alanyl-L-histidine [cytosol] + H+ [cytosol] + phosphate [cytosol]
   Genes: SAG0348_RS115035 or (SAG0348_RS119685 or SAG0348_RS115025) or (SAG0348_RS115030 or SAG0348_RS119680) or (SAG0348_RS112130 or SAG0348_RS115015)

77. L-alanyl-L-leucine transport via ABC system (ALALEUabc)
   L-alanyl-L-leucine [extracellular space] + ATP [cytosol] + H2O [cytosol] => ADP [cytosol] + L-alanyl-L-leucine [cytosol] + H+ [cytosol] + phosphate [cytosol]
   Genes: SAG0348_RS115035 or (SAG0348_RS119685 or SAG0348_RS115025) or (SAG0348_RS115030 or SAG0348_RS119680) or (SAG0348_RS115015 or SAG0348_RS112130)

78. L-alanyl-L-threonine transport via ABC system (ALATHRabc)
   L-alanyl-L-threonine [extracellular space] + ATP [cytosol] + H2O [cytosol] => ADP [cytosol] + L-alanyl-L-threonine [cytosol] + H+ [cytosol] + phosphate [cytosol]
   Genes: SAG0348_RS115035 or (SAG0348_RS119685 or SAG0348_RS115025) or (SAG0348_RS115030 or SAG0348_RS119680) or (SAG0348_RS115015 or SAG0348_RS112130)

79. L-Alanine Reversible Transport via Proton Symport (ALAt2r)
   L-alanine [extracellular space] + H+ [extracellular space] <=> L-alanine [cytosol] + H+ [cytosol]

80. Glucuronate transport in via proton symport 4-Hydroxyalprazolam Glucuronide (ALPZ_4OH_GLCt2)
   4-Hydroxyalprazolam Glucuronide [extracellular space] + H+ [extracellular space] => 4-Hydroxyalprazolam Glucuronide [cytosol] + H+ [cytosol]

81. beta-glucuronidase reaction product export 4-Hydroxyalprazolam (ALPZ_4OHte)
   4-Hydroxyalprazolam [cytosol] => 4-Hydroxyalprazolam [extracellular space]

82. Glucuronate transport in via proton symport Alpha-Hydroxyalprazolam Glucuronide (ALPZ_AOH_GLCt2)
   Alpha-Hydroxyalprazolam Glucuronide [extracellular space] + H+ [extracellular space] => Alpha-Hydroxyalprazolam Glucuronide [cytosol] + H+ [cytosol]

83. beta-glucuronidase reaction product export Alpha-Hydroxyalprazolam (ALPZ_AOHte)
   Alpha-Hydroxyalprazolam [cytosol] => Alpha-Hydroxyalprazolam [extracellular space]

84. Glucuronate transport in via proton symport Desmethylalfentanil Glucuronide (AM14 Glucuronide) (AM14_GLCt2)
   Desmethylalfentanil Glucuronide (AM14 Glucuronide) [extracellular space] + H+ [extracellular space] => Desmethylalfentanil Glucuronide (AM14 Glucuronide) [cytosol] + H+ [cytosol]

85. beta-glucuronidase reaction product export Desmethylalfentanil (AM14) (AM14te)
   Desmethylalfentanil (AM14) [cytosol] => Desmethylalfentanil (AM14) [extracellular space]

86. beta-glucuronidase reaction product export AM1c (cyclosporine) (AM1CCSte)
   AM1c (cyclosporine) [cytosol] => AM1c (cyclosporine) [extracellular space]

87. Glucuronate transport in via proton symport AM1c-glucuronide (cyclosporine) (AM1CGLCt2)
   AM1c-glucuronide (cyclosporine) [extracellular space] + H+ [extracellular space] => AM1c-glucuronide (cyclosporine) [cytosol] + H+ [cytosol]

88. Glucuronate transport in via proton symport N-(4-Hydroxyphenyl)Propanamide Glucuronide (AM5 Glucuronide) (AM5_GLCt2)
   N-(4-Hydroxyphenyl)Propanamide Glucuronide (AM5 Glucuronide) [extracellular space] + H+ [extracellular space] => N-(4-Hydroxyphenyl)Propanamide Glucuronide (AM5 Glucuronide) [cytosol] + H+ [cytosol]

89. beta-glucuronidase reaction product export N-(4-Hydroxyphenyl)Propanamide (AM5) (AM5te)
   N-(4-Hydroxyphenyl)Propanamide (AM5) [cytosol] => N-(4-Hydroxyphenyl)Propanamide (AM5) [extracellular space]

90. Glucuronate transport in via proton symport Desmethylnoralfentanil Glucuronide (AM6 Glucuronide) (AM6_GLCt2)
   Desmethylnoralfentanil Glucuronide (AM6 Glucuronide) [extracellular space] + H+ [extracellular space] => Desmethylnoralfentanil Glucuronide (AM6 Glucuronide) [cytosol] + H+ [cytosol]

91. beta-glucuronidase reaction product export Desmethylnoralfentanil (AM6) (AM6te)
   Desmethylnoralfentanil (AM6) [cytosol] => Desmethylnoralfentanil (AM6) [extracellular space]

92. Glucuronate transport in via proton symport Carboxylamiodarone Glucuronide (M19) (AMIO_C_GLCt2)
   Carboxylamiodarone Glucuronide (M19) [extracellular space] + H+ [extracellular space] => Carboxylamiodarone Glucuronide (M19) [cytosol] + H+ [cytosol]

93. beta-glucuronidase reaction product export Carboxylamiodarone (M12) (AMIO_Cte)
   Carboxylamiodarone (M12) [cytosol] => Carboxylamiodarone (M12) [extracellular space]

94. Glucuronate transport in via proton symport Amiodarone Glucuronide (M16) (AMIO_GLCt2)
   Amiodarone Glucuronide (M16) [extracellular space] + H+ [extracellular space] => Amiodarone Glucuronide (M16) [cytosol] + H+ [cytosol]

95. beta-glucuronidase reaction product export Amiodarone (AMIOte)
   Amiodarone [cytosol] => Amiodarone [extracellular space]

96. Glucuronate transport in via proton symport Amantadine M6 Glucuronide (AMNTD_M6_GLCt2)
   Amantadine M6 Glucuronide [extracellular space] + H+ [extracellular space] => Amantadine M6 Glucuronide [cytosol] + H+ [cytosol]

97. beta-glucuronidase reaction product export Oxidation Product Of M3 M6 (AMNTD_M6te)
   Oxidation Product Of M3 M6 [cytosol] => Oxidation Product Of M3 M6 [extracellular space]

98. Glucuronate transport in via proton symport 4-Aminobenzoylglycine Glucuronide (AMN_B_GLY_GLCt2)
   4-Aminobenzoylglycine Glucuronide [extracellular space] + H+ [extracellular space] => 4-Aminobenzoylglycine Glucuronide [cytosol] + H+ [cytosol]

99. beta-glucuronidase reaction product export 4-Aminobenzoylglycine (AMN_B_GLYte)
   4-Aminobenzoylglycine [cytosol] => 4-Aminobenzoylglycine [extracellular space]

100. arbutin transport via PEP:Pyr PTS (ARBTpts)
   Arbutin [extracellular space] + Phosphoenolpyruvate [cytosol] => Arbutin 6-phosphate [cytosol] + Pyruvate [cytosol]
   Genes: (SAG0348_RS118475 or SAG0348_RS116240) and unknown gene and (SAG0348_RS118475 or SAG0348_RS116240) and (SAG0348_RS116240 or SAG0348_RS118475) and SAG0348_RS116390

101. L-arabinose transport via ABC system (ARBabc), EC 3.6.3.17
   L-arabinose [extracellular space] + ATP [cytosol] + H2O [cytosol] => ADP [cytosol] + L-arabinose [cytosol] + H+ [cytosol] + phosphate [cytosol]
   Genes: unknown genes and SAG0348_RS117115) or SAG0348_RS112605

102. L-arginine transport via ABC system (ARGabc), EC 3.6.3.21
   L-arginine [extracellular space] + ATP [cytosol] + H2O [cytosol] => ADP [cytosol] + L-arginine [cytosol] + H+ [cytosol] + phosphate [cytosol]
   Genes: 1154939.3.1267_30.peg

103. Y+Lat2 Utilized Transport (r1667)
   L-arginine [extracellular space] + Ornithine [cytosol] <=> L-arginine [cytosol] + Ornithine [extracellular space]
   Genes: 1154939.3.1119.peg or 1154939.3.1187.peg

104. L arginine transport in via proton symport (ARGt2)
   L-arginine [extracellular space] + H+ [extracellular space] => L-arginine [cytosol] + H+ [cytosol]

105. arsenobetaine transport in via ABC system (ARSENBabc)
   Arsenobetaine [extracellular space] + ATP [cytosol] + H2O [cytosol] => ADP [cytosol] + Arsenobetaine [cytosol] + H+ [cytosol] + phosphate [cytosol]
   Genes: SAG0348_RS112935 and SAG0348_RS112930 and SAG0348_RS112935

106. arsenobetaine transport in via proton symport (ARSENBt2)
   Arsenobetaine [extracellular space] + H+ [extracellular space] <=> Arsenobetaine [cytosol] + H+ [cytosol]
   Genes: SAG0348_RS111485

107. L-asparagine reversible transport via proton symport (ASNt2r)
   L-asparagine [extracellular space] + H+ [extracellular space] <=> L-asparagine [cytosol] + H+ [cytosol]

108. L-aspartate reversible transport via proton symport (ASPt2r)
   L-aspartate [extracellular space] + H+ [extracellular space] <=> L-aspartate [cytosol] + H+ [cytosol]

109. beta-glucuronidase reaction product export atorvastatin-acid (ATVACIDte)
   atorvastatin-acid [cytosol] => atorvastatin-acid [extracellular space]

110. Glucuronate transport in via proton symport atorvastatin-acyl-glucuronide / G2 (ATVACYLGLUCt2)
   atorvastatin-acyl-glucuronide / G2 [extracellular space] + H+ [extracellular space] => atorvastatin-acyl-glucuronide / G2 [cytosol] + H+ [cytosol]

111. Glucuronate transport in via proton symport atorvastatin-ether-glucuronide -G1 (ATVETHGLUCt2)
   atorvastatin-ether-glucuronide -G1 [extracellular space] + H+ [extracellular space] => atorvastatin-ether-glucuronide -G1 [cytosol] + H+ [cytosol]

112. Glucuronate transport in via proton symport atorvastatin-lactone-ether-glucuronide / G3 (ATVLACGLUCt2)
   atorvastatin-lactone-ether-glucuronide / G3 [extracellular space] + H+ [extracellular space] => atorvastatin-lactone-ether-glucuronide / G3 [cytosol] + H+ [cytosol]

113. beta-glucuronidase reaction product export atorvastatin-lactone (ATVLACte)
   atorvastatin-lactone [cytosol] => atorvastatin-lactone [extracellular space]

114. Glucuronate transport in via proton symport Bis-(P-Hydroxy-Phenyl)-Pyridyl-2-Methane Glucuronide (BHPM_GLCt2)
   Bis-(P-Hydroxy-Phenyl)-Pyridyl-2-Methane Glucuronide [extracellular space] + H+ [extracellular space] => Bis-(P-Hydroxy-Phenyl)-Pyridyl-2-Methane Glucuronide [cytosol] + H+ [cytosol]

115. beta-glucuronidase reaction product export (Bis-(P-Hydroxyphenyl)-Pyridyl-2-Methane (BHPMte)
   (Bis-(P-Hydroxyphenyl)-Pyridyl-2-Methane [cytosol] => (Bis-(P-Hydroxyphenyl)-Pyridyl-2-Methane [extracellular space]

116. beta-glucuronidase reaction product export BILR 355 (BILR_355te)
   BILR 355 [cytosol] => BILR 355 [extracellular space]

117. Glucuronate transport in via proton symport BILR M10 (BILR_M10t2)
   BILR M10 [extracellular space] + H+ [extracellular space] => BILR M10 [cytosol] + H+ [cytosol]

118. Glucuronate transport in via proton symport BILR M12 (BILR_M12t2)
   BILR M12 [extracellular space] + H+ [extracellular space] => BILR M12 [cytosol] + H+ [cytosol]

119. beta-glucuronidase reaction product export BILR M14 (BILR_M14te)
   BILR M14 [cytosol] => BILR M14 [extracellular space]

120. Glucuronate transport in via proton symport BILR M15 (BILR_M15t2)
   BILR M15 [extracellular space] + H+ [extracellular space] => BILR M15 [cytosol] + H+ [cytosol]

121. Glucuronate transport in via proton symport BILR M16 (BILR_M16t2)
   BILR M16 [extracellular space] + H+ [extracellular space] => BILR M16 [cytosol] + H+ [cytosol]

122. beta-glucuronidase reaction product export BILR M7 (BILR_M7te)
   BILR M7 [cytosol] => BILR M7 [extracellular space]

123. Glucuronate transport in via proton symport Bosentan Glucuronide (BSN_GLCt2)
   Bosentan Glucuronide [extracellular space] + H+ [extracellular space] => Bosentan Glucuronide [cytosol] + H+ [cytosol]

124. beta-glucuronidase reaction product export Bosentan (BSNte)
   Bosentan [cytosol] => Bosentan [extracellular space]

125. Biotin transport via ABC system (BTNabc)
   ATP [cytosol] + Biotin [extracellular space] + H2O [cytosol] => ADP [cytosol] + Biotin [cytosol] + H+ [cytosol] + phosphate [cytosol]
   Genes: 1154939.3.1430_16.peg

126. Glucuronate transport in via proton symport Benzoic Acid Glucuronide (BZ_GLCt2)
   Benzoic Acid Glucuronide [extracellular space] + H+ [extracellular space] => Benzoic Acid Glucuronide [cytosol] + H+ [cytosol]

127. beta-glucuronidase reaction product export Benzoate (BZte)
   benzoate [cytosol] => benzoate [extracellular space]

128. Glucuronate transport in via proton symport (in),S-carboxy ibuprofen glucuronide (CARIBUPGLU_St2)
   S-carboxy ibuprofen glucuronide [extracellular space] + H+ [extracellular space] => S-carboxy ibuprofen glucuronide [cytosol] + H+ [cytosol]

129. beta-glucuronidase reaction product export,S-carboxy ibuprofen (CARIBUP_Ste)
   S-carboxy ibuprofen [cytosol] => S-carboxy ibuprofen [extracellular space]

130. Calcium transport via proton antiport, irreversible (CAt4i)
   calcium(2+) [extracellular space] + H+ [cytosol] => calcium(2+) [cytosol] + H+ [extracellular space]

131. Glucuronate transport in via proton symport Carbamazepine Glucuronide (CBZ_GLCt2)
   Carbamazepine Glucuronide [extracellular space] + H+ [extracellular space] => Carbamazepine Glucuronide [cytosol] + H+ [cytosol]

132. beta-glucuronidase reaction product export Carbamazepine (CBZte)
   Carbamazepine [cytosol] => Carbamazepine [extracellular space]

133. Glucuronate transport in via proton symport CD6168 Glucuronide (CD6168_GLCt2)
   CD6168 Glucuronide [extracellular space] + H+ [extracellular space] => CD6168 Glucuronide [cytosol] + H+ [cytosol]

134. beta-glucuronidase reaction product export CD6168 (CD6168te)
   CD6168 [cytosol] => CD6168 [extracellular space]

135. cellobiose transport via PEPPyr PTS (CELBpts)
   cellobiose [extracellular space] + Phosphoenolpyruvate [cytosol] => 6-Phospho-beta-D-glucosyl-(1,4)-D-glucose [cytosol] + Pyruvate [cytosol]
   Genes: (SAG0348_RS118705 and SAG0348_RS118695) or SAG0348_RS118700

136. L-cysteinylglycine transport via ABC system (CGLYabc)
   ATP [cytosol] + L-cysteinylglycine [extracellular space] + H2O [cytosol] => ADP [cytosol] + L-cysteinylglycine [cytosol] + H+ [cytosol] + phosphate [cytosol]
   Genes: SAG0348_RS115035 or (SAG0348_RS115025 or SAG0348_RS119685) or (SAG0348_RS119680 or SAG0348_RS115030) or (SAG0348_RS112130 or SAG0348_RS115015)

137. Glucuronate transport in via proton symport Chloramphenicol 3-Glucuronide (CHLPHNCL_GLCt2)
   Chloramphenicol 3-Glucuronide [extracellular space] + H+ [extracellular space] => Chloramphenicol 3-Glucuronide [cytosol] + H+ [cytosol]

138. beta-glucuronidase reaction product export Chloramphenicol (CHLPHNCLte)
   Chloramphenicol [cytosol] => Chloramphenicol [extracellular space]

139. choline transport via ABC system (CHLabc)
   ATP [cytosol] + Choline [extracellular space] + H2O [cytosol] => ADP [cytosol] + Choline [cytosol] + H+ [cytosol] + phosphate [cytosol]
   Genes: SAG0348_RS118790 and SAG0348_RS118795 and SAG0348_RS118785 and SAG0348_RS118800

140. Choline ABC transport (CHOLabc)
   ATP [cytosol] + Choline sulfate [extracellular space] + H2O [cytosol] => ADP [cytosol] + Choline sulfate [cytosol] + H+ [cytosol] + phosphate [cytosol]
   Genes: SAG0348_RS118785 and SAG0348_RS118800 and SAG0348_RS118795 and SAG0348_RS118790

141. Glucuronate transport in via proton symport Carboxycelecoxib Glucuronide (CLCXB_C_GLCt2)
   Carboxycelecoxib Glucuronide [extracellular space] + H+ [extracellular space] => Carboxycelecoxib Glucuronide [cytosol] + H+ [cytosol]

142. beta-glucuronidase reaction product export Carboxycelecoxib (CLCXB_Cte)
   Carboxycelecoxib [cytosol] => Carboxycelecoxib [extracellular space]

143. Glucuronate transport in via proton symport Celecoxib Glucuronide (CLCXB_GLCt2)
   Celecoxib Glucuronide [extracellular space] + H+ [extracellular space] => Celecoxib Glucuronide [cytosol] + H+ [cytosol]

144. beta-glucuronidase reaction product export Celecoxib (CLCXBte)
   Celecoxib [cytosol] => Celecoxib [extracellular space]

145. beta-glucuronidase reaction product export Clopidogrel Carboxylic Acid (CLOBI_Cte)
   Clopidogrel Carboxylic Acid [cytosol] => Clopidogrel Carboxylic Acid [extracellular space]

146. Glucuronate transport in via proton symport Clopidogrel Acyl-Beta-D-Glucuronide (CLOBI_GLCt2)
   Clopidogrel Acyl-Beta-D-Glucuronide [extracellular space] + H+ [extracellular space] => Clopidogrel Acyl-Beta-D-Glucuronide [cytosol] + H+ [cytosol]

147. CO2 Transporter via Diffusion (CO2t)
   CO2 [extracellular space] <=> CO2 [cytosol]

148. cobalt transport in/out via permease (no H+) (COBALTt5)
   Co2+ [cytosol] <=> Co2+ [extracellular space]
   Genes: SAG0348_RS116730 or SAG0348_RS114055 or SAG0348_RS113435

149. L-carnitine transport via ABC system (CRNabc)
   ATP [cytosol] + L-Carnitine [extracellular space] + H2O [cytosol] => ADP [cytosol] + L-Carnitine [cytosol] + H+ [cytosol] + phosphate [cytosol]
   Genes: SAG0348_RS118790 and SAG0348_RS118795 and SAG0348_RS118800 and SAG0348_RS118785

150. beta-glucuronidase reaction product export cerivastatin-M1 (CRVSM1te)
   cerivastatin-M1 [cytosol] => cerivastatin-M1 [extracellular space]

151. beta-glucuronidase reaction product export cerivastatin-M23 (CRVSM23te)
   cerivastatin-M23 [cytosol] => cerivastatin-M23 [extracellular space]

152. Crotono-betaine ABC transport (CTBTabc)
   ATP [cytosol] + crotonobetaine [extracellular space] + H2O [cytosol] => ADP [cytosol] + crotonobetaine [cytosol] + H+ [cytosol] + phosphate [cytosol]
   Genes: SAG0348_RS112935 and SAG0348_RS112935 and SAG0348_RS112930

153. Glucuronate transport in via proton symport cerivastatin-M1-glucuronide (CVM1GLUCt2)
   cerivastatin-M1-glucuronide [extracellular space] + H+ [extracellular space] => cerivastatin-M1-glucuronide [cytosol] + H+ [cytosol]

154. Glucuronate transport in via proton symport cerivastatin-M23-glucuronide (CVM23GLUCt2)
   cerivastatin-M23-glucuronide [extracellular space] + H+ [extracellular space] => cerivastatin-M23-glucuronide [cytosol] + H+ [cytosol]

155. L-cysteine transport via ABC system (CYSabc), EC 3.6.3.21
   ATP [cytosol] + L-cysteine [extracellular space] + H2O [cytosol] => ADP [cytosol] + L-cysteine [cytosol] + H+ [cytosol] + phosphate [cytosol]
   Genes: 1154939.3.1510_19.peg or 1154939.3.520_20.peg or 1154939.3.521_19.peg

156. Glucuronate transport in via proton symport Deaminated Amiodarone Glucuronide (M14) (DAA_GLCt2)
   Deaminated Amiodarone Glucuronide (M14) [extracellular space] + H+ [extracellular space] => Deaminated Amiodarone Glucuronide (M14) [cytosol] + H+ [cytosol]